Glycine, serine, alanine, and threonine metabolism in Escherichia coli O26 H11 str CVM10026
Subsystem of AGORA2 Escherichia coli O26 H11 str CVM10026, a genome-scale metabolic model of Escherichia coli O26 H11 str CVM10026, version 2.01. It holds 22 reactions and 27 genes.

1. Aminoacetone:Oxygen Oxidoreductase (Deaminating) (Flavin-Containing) (AACTOOR), EC 1.4.3.21, 1.4.3.4, 1.4.3.6
   ammonioacetone + Water + O2 => Hydrogen peroxide + methylglyoxal + Ammonium  (cytosol)
   Genes: BC59_RS28865

2. aspartate kinase, irreversible (ASPKi)
   L-aspartate + ATP => 4-Phospho-L-aspartate + ADP  (cytosol)
   Genes: 1165951.3.101.peg or 1165951.3.1843.peg or 1165951.3.5622.peg

3. aspartate-semialdehyde dehydrogenase (ASAD), EC 1.2.1.11
   L-Aspartate 4-semialdehyde + Nicotinamide adenine dinucleotide phosphate + hydrogenphosphate <=> 4-Phospho-L-aspartate + proton + Nicotinamide adenine dinucleotide phosphate - reduced  (cytosol)
   Genes: 1165951.3.1770_2.peg or 1165951.3.3432_2.peg

4. choline dehydrogenase (CHOLD), EC 1.1.1.-, 1.1.1.1
   Choline + Nicotinamide adenine dinucleotide => betaine aldehyde + proton + Nicotinamide adenine dinucleotide - reduced  (cytosol)
   Genes: BC59_RS14265

5. betaine-aldehyde dehydrogenase (BETALDHx), EC 1.2.1.8
   betaine aldehyde + Water + Nicotinamide adenine dinucleotide => glycine betaine + 2 proton + Nicotinamide adenine dinucleotide - reduced  (cytosol)
   Genes: BC59_RS14260

6. betaine-aldehyde dehydrogenase (BETALDHy), EC 1.2.1.8
   betaine aldehyde + Water + Nicotinamide adenine dinucleotide phosphate => glycine betaine + 2 proton + Nicotinamide adenine dinucleotide phosphate - reduced  (cytosol)
   Genes: BC59_RS14260

7. homoserine dehydrogenase (NADH) (HSDx), EC 1.1.1.3
   L-homoserine + Nicotinamide adenine dinucleotide <=> L-Aspartate 4-semialdehyde + proton + Nicotinamide adenine dinucleotide - reduced  (cytosol)
   Genes: 1165951.3.101_1.peg or 1165951.3.5622_1.peg

8. homoserine dehydrogenase (NADPH) (HSDy), EC 1.1.1.3
   L-homoserine + Nicotinamide adenine dinucleotide phosphate <=> L-Aspartate 4-semialdehyde + proton + Nicotinamide adenine dinucleotide phosphate - reduced  (cytosol)
   Genes: 1165951.3.101.peg or 1165951.3.5622.peg

9. homoserine kinase (HSK), EC 2.7.1.39
   ATP + L-homoserine => ADP + proton + O-phosphonato-L-homoserine(2-)  (cytosol)
   Genes: 1165951.3.100_6.peg

10. Threonine Synthase (THRS), EC 4.2.3.1
   Water + O-phosphonato-L-homoserine(2-) => hydrogenphosphate + L-threonine  (cytosol)
   Genes: 1165951.3.99.peg

11. Threonine aldolase (THRAi)
   L-threonine => Acetaldehyde + Glycine  (cytosol)
   Genes: 1165951.3.4606.peg

12. glycine-cleavage complex (GCCa), EC 1.4.4.2
   Glycine + proton + Lipoylprotein => S-Aminomethyldihydrolipoylprotein + Carbon dioxide  (cytosol)
   Genes: BC59_RS23760

13. glycine cleavage complex (GCCb), EC 2.1.2.10
   S-Aminomethyldihydrolipoylprotein + 5,6,7,8-Tetrahydrofolate => Dihydrolipolprotein + 5,10-Methylenetetrahydrofolate + Ammonium  (cytosol)
   Genes: BC59_RS23765 and BC59_RS23770

14. glycine-cleavage complex (GCCc), EC 1.8.1.4
   Dihydrolipolprotein + Nicotinamide adenine dinucleotide => proton + Lipoylprotein + Nicotinamide adenine dinucleotide - reduced  (cytosol)
   Genes: BC59_RS04685 or (BC59_RS23760 and BC59_RS23765) or (unknown gene and BC59_RS23765 and unknown gene)

15. Glycine Hydroxymethyltransferase, Reversible (GHMT2r), EC 2.1.2.1
   L-serine + 5,6,7,8-Tetrahydrofolate <=> Glycine + Water + 5,10-Methylenetetrahydrofolate  (cytosol)
   Genes: 1165951.3.1472.peg

16. glycine C-acetyltransferase (GLYAT), EC 2.3.1.29
   Acetyl-CoA + Glycine <=> L-2-amino-3-oxobutanoic acid + Coenzyme A  (cytosol)
   Genes: 1165951.3.2052_4.peg or 1165951.3.4765_5.peg

17. L-threonine dehydrogenase (THRD), EC 1.1.1.103
   Nicotinamide adenine dinucleotide + L-threonine => L-2-amino-3-oxobutanoic acid + proton + Nicotinamide adenine dinucleotide - reduced  (cytosol)
   Genes: 1165951.3.2053.peg

18. L-Threonine Deaminase (THRD_L), EC 4.3.1.19
   L-threonine => 2-Oxobutanoate + Ammonium  (cytosol)
   Genes: 1165951.3.3764_2.peg or 1165951.3.516_3.peg

19. 3-Phospho-D-glycerateNAD+ 2-oxidoreductase (PGCDr), EC 1.1.1.95
   3-Phospho-D-glycerate + Nicotinamide adenine dinucleotide <=> 3-phosphonatooxypyruvate(3-) + proton + Nicotinamide adenine dinucleotide - reduced  (cytosol)
   Genes: 1165951.3.4861.peg

20. Phosphoserine Transaminase (PSERT), EC 2.6.1.52
   3-phosphonatooxypyruvate(3-) + L-glutamate => 2-Oxoglutarate + O-Phospho-L-serine  (cytosol)
   Genes: 1165951.3.3571_2.peg

21. Phosphoserine Phosphatase (L-Serine) (PSP_L), EC 3.1.3.3
   Water + O-Phospho-L-serine => hydrogenphosphate + L-serine  (cytosol)
   Genes: 1165951.3.117_4.peg

22. d_Serine deaminase (SERD_D), EC 4.3.1.18
   D-serine => Ammonium + Pyruvate  (cytosol)
   Genes: BC59_RS29490